One subsystem of Genome-scale model of Yarrowia lipolytica W29 (yhong075-sketch/iyali26_gem), a genome-scale metabolic model of Yarrowia lipolytica: 9 reactions and 9 genes.

reaction | equation | compartment | EC | gene rule | PMID
phosphatidylinositol N-acetylglucosaminyltransferase, GPI-anchor assembly, step 1 | UDP-N-acetyl-alpha-D-glucosamine [cytoplasm] + 1-phosphatidyl-1D-myo-inositol [endosomal membrane] + 2 H+_p+1 [cytoplasm] -> UDP [cytoplasm] + 6-(N-acetyl-alpha-D-glucosaminyl)-1-phosphatidyl-1D-myo-inositol [endoplasmic reticulum] | several | 2.4.1.198 | - | -
GPI-anchor assembly, step 2 | H2O + 6-(N-acetyl-alpha-D-glucosaminyl)-1-phosphatidyl-1D-myo-inositol <-> H+_p+1 + 6-(alpha-D-glucosaminyl)-1-phosphatidyl-1D-myo-inositol + acetate | endoplasmic reticulum | 3.5.1.89 | YALI1_E25932g [YALI1E25932g] | -
acylation of GPI inositol at 2 position, GPI-anchor assembly, step 3 | 6-(alpha-D-glucosaminyl)-1-phosphatidyl-1D-myo-inositol + palmitoyl-CoA <-> 6-(alpha-D-glucosaminyl)-O-acyl-1-phosphatidyl-1D-myo-inositol + coenzyme A | endoplasmic reticulum | 2.3.-.- | COBRAProtein101 [YALI1C32810g] | -
GPI-anchor assembly, step 5 | 6-(alpha-D-glucosaminyl)-O-acyl-1-phosphatidyl-1D-myo-inositol + dolichyl D-mannosyl phosphate <-> dolichyl phosphate + 6-O-[alpha-D-mannosyl-(1-4)-alpha-D-glucosaminyl]-O-acyl-1-phosphatidyl-1D-myo-inositol | endoplasmic reticulum | - | COBRAProtein399 [YALI1A21970g] and COBRAProtein400 [YALI1E20666g] | -
GPI-anchor assembly, step 7 | dolichyl D-mannosyl phosphate + 6-O-{2-O-[(2-aminoethyl)phosphoryl]-alpha-D-mannosyl-(1-4)-alpha-D-glucosaminyl}-O-acyl-1-phosphatidyl-1D-myo-inositol <-> dolichyl phosphate + 6-O-{alpha-D-mannosyl-(1-6)-2-O-[(2-aminoethyl)phosphoryl]-alpha-D-mannosyl-(1-4)-alpha-D-glucosaminyl}-O-acyl-1-phosphatidyl-1D-myo-inositol | endoplasmic reticulum | 2.4.1.- | COBRAProtein402 [YALI1F15403g] | -
GPI-anchor assembly, step 8 | dolichyl D-mannosyl phosphate + 6-O-{alpha-D-mannosyl-(1-6)-2-O-[(2-aminoethyl)phosphoryl]-alpha-D-mannosyl-(1-4)-alpha-D-glucosaminyl}-O-acyl-1-phosphatidyl-1D-myo-inositol <-> 6-O-{alpha-D-mannosyl-(1-2)-alpha-D-mannosyl-(1-6)-2-O-[(2-aminoethyl)phosphoryl]-alpha-D-mannosyl-(1-4)-alpha-D-glucosaminyl}-O-acyl-1-phosphatidyl-1D-myo-inositol + dolichyl phosphate | endoplasmic reticulum | 2.4.1.- | COBRAProtein403 [YALI1D05270g] | -
GPI-anchor assembly, step 9 | phosphatidylethanolamine + 6-O-{alpha-D-mannosyl-(1-2)-alpha-D-mannosyl-(1-6)-2-O-[(2-aminoethyl)phosphoryl]-alpha-D-mannosyl-(1-4)-alpha-D-glucosaminyl}-O-acyl-1-phosphatidyl-1D-myo-inositol <-> 6-[6-(2-aminoethylphosphoryl)-alpha-mannosyl-(1-6)-2-(2-aminoethylphosphoryl)-alpha-mannosyl-(1-6)-alpha-2-(2-aminoethylphosphoryl)mannosyl-(1-4)-alpha-glucosaminyl]-O-acyl-1-phosphatidyl-1D-myo-inositol + diglyceride | endoplasmic reticulum | - | COBRAProtein404 [YALI1E04744g] or COBRAProtein405 [YALI1E14925g] | -
GPI-anchor assembly, step 6 | 6-O-[alpha-D-mannosyl-(1-4)-alpha-D-glucosaminyl]-O-acyl-1-phosphatidyl-1D-myo-inositol + phosphatidylethanolamine <-> 6-O-{2-O-[(2-aminoethyl)phosphoryl]-alpha-D-mannosyl-(1-4)-alpha-D-glucosaminyl}-O-acyl-1-phosphatidyl-1D-myo-inositol + diglyceride | endoplasmic reticulum | 2.-.-.- | COBRAProtein401 [YALI1F27343g] | -
Boundary reactions, endoplasmic reticulum, leaves the system: 6-[6-(2-aminoethylphosphoryl)-alpha-mannosyl-(1-6)-2-(2-aminoethylphosphoryl)-alpha-mannosyl-(1-6)-alpha-2-(2-aminoethylphosphoryl)mannosyl-(1-4)-alpha-glucosaminyl]-O-acyl-1-phosphatidyl-1D-myo-inositol.

Subsystem: Glycosylphosphatidylinositol (GPI)-anchor biosynthesis